Nucleotide metabolism in Homo sapiens
Subsystem of Generic genome-scale metabolic model of Homo sapiens (WalhoutLab/eFPA), a genome-scale metabolic model of Homo sapiens. It holds 125 reactions and 160 genes.

- dUDP + H2O -> dUMP + H+ + Pi in the cytosol. HMR_3965 (EC 3.6.1.23), encoded by DUT.
- ADP + dUDP <-> ATP + dUMP in the cytosol. HMR_3968 (EC 2.7.4.9), encoded by DTYMK.
- ATP + H2O -> AMP + H+ + PPi in the mitochondria. Nucleoside-Triphosphate Diphosphatase (EC 3.6.1.19), encoded by ITPA.
- CDP + GDP <-> CMP + GTP in the cytosol. HMR_3967 (EC 2.7.4.14), encoded by CMPK1.
- ADP + H2O -> AMP + H+ + Pi in the extracellular. HMR_3999 (EC 3.6.1.5), encoded by ENTPD1 or ENTPD3 or ENTPD8. PMID 11278936.
- ADP + CDP <-> ATP + CMP in the cytosol. HMR_4024 (EC 2.7.4.14, 2.7.4.25), encoded by CMPK1. PMID 10462544, 11912132, 132087, 7581800, 8867780.
- ADP + CDP <-> ATP + CMP in the mitochondria. HMR_4026 (EC 2.7.4.14), encoded by CMPK2. PMID 10462544, 11912132, 132087, 7581800, 8867780.
- ATP + thymidine -> ADP + dTMP + H+ in the cytosol. HMR_4054 (EC 2.7.1.21), encoded by TK1. PMID 1063125, 14519855, 3457791.
- H2O + UTP -> H+ + Pi + UDP in the extracellular. HMR_4061 (EC 3.6.1.39, 3.6.1.5), encoded by ENTPD1 or ENTPD3 or ENTPD8. PMID 15652174, 16752921, 17095758.
- adenosine + ATP -> ADP + AMP + H+ in the mitochondria. HMR_4083, encoded by ADK or DCK.
- GTP + H2O -> GDP + H+ + Pi in the extracellular. HMR_4136 (EC 3.6.5.1, 3.6.5.2, 3.6.5.3, 3.6.5.4, 3.6.5.5, 3.6.5.6), encoded by ENTPD2 or DNM2 or DNM1L or EEF1A2 or DNM1 or ENTPD1 or EFL1 or EEF1A1 or GFM2 or EEF2 or ENTPD3 or GFM1 or CANT1 or TUFM or ENTPD5 or ENTPD8 or ENTPD4 or ENTPD6 or DNM3. PMID 15652174, 16752921, 17095758.
- ATP + cytidine -> ADP + CMP + H+ in the cytosol. HMR_4180 (EC 2.7.1.48), encoded by UCK1 or UCK2 or UCKL1. PMID 132087, 64250.
- ATP + H+ + sulfate -> adenylyl sulfate + PPi in the cytosol. HMR_4185 (EC 2.7.7.4), encoded by PAPSS1 or PAPSS2. PMID 10679223.
- adenylyl sulfate + ATP -> ADP + H+ + PAPS in the cytosol. HMR_4186 (EC 2.7.1.25), encoded by PAPSS1 or PAPSS2. PMID 10679223, 11931637.
- H2O + IDP -> H+ + IMP + Pi in the extracellular. HMR_4342 (EC 3.6.1.5, 3.6.1.6), encoded by ENTPD2 or ENTPD1 or ENTPD3 or CANT1 or ENTPD5 or ENTPD8 or ENTPD4 or ENTPD6. PMID 15652174, 16752921, 17095758.
- 5,6-Dihydrouracil + NAD+ <-> H+ + NADH + uracil in the cytosol. HMR_4344 (EC 1.3.1.1), no gene assigned. PMID 1260500.
- 2-deoxy-D-ribose-1-phosphate + uracil <-> deoxyuridine + Pi in the cytosol. HMR_4680 (EC 2.4.2.3), encoded by UPP2 or UPP1. PMID 14038100, 14156740, 6198074, 7838140.
- ATP + deoxyuridine -> ADP + dUMP + H+ in the cytosol. HMR_4641 (EC 2.7.1.21), encoded by TK1. PMID 1063125, 16630572, 3457791.
- ATP + thymidine -> ADP + dTMP + H+ in the mitochondria. HMR_4483 (EC 2.7.1.21), encoded by TK2. PMID 1063125, 14519855, 3457791.
- dCDP + H2O -> dCMP + H+ + Pi in the cytosol. HMR_4516 (EC 3.6.1.12), encoded by DCTPP1. PMID 6121703.
- dCMP + H2O -> dUMP + NH3 in the cytosol. HMR_4507 (EC 3.5.4.12), encoded by DCTD. PMID 8448179.
- dCDP + dGDP <-> dCMP + dGTP in the cytosol. HMR_8450 (EC 2.7.4.14), encoded by CMPK1.
- 2 dCDP <-> dCMP + dCTP in the cytosol. HMR_8452 (EC 2.7.4.14), encoded by CMPK1.
- dADP + dCDP <-> dATP + dCMP in the cytosol. HMR_8454 (EC 2.7.4.14), encoded by CMPK1.
- 0.3 dATP + 0.2 dCTP + 0.2 dGTP + 0.3 dTTP -> DNA + PPi in the cytosol. HMR_7160 (EC 2.7.7.7), encoded by (POLE4 and POLE3) or (POLD1 and POLD3 and POLD2 and POLD4) or (POLA2 and POLA1) or (POLA2 and POLD1 and POLD3 and POLE2 and POLA1 and POLD2 and POLE4 and POLE3 and POLD4 and POLE) or REV3L or POLQ or POLB or POLI or RFC5 or TENT4A or POLK or POLM or POLN or MYBBP1A or POLG or POLL or POLH or POLG2.
- DNA + H2O -> 0.3 dAMP + 0.2 dCMP + 0.2 dGMP + 0.3 dTMP + H+ in the cytosol. HMR_7163 (EC 3.1.11.2), encoded by (RAD1 and RAD9A) or ENSG00000164053 or TREX2 or TREX1.
- 2 dADP <-> dAMP + dATP in the cytosol. HMR_7802 (EC 2.7.4.3), encoded by AK5.
- dADP + UDP <-> dATP + UMP in the cytosol. HMR_7869 (EC 2.7.4.14), encoded by CMPK1.
- CDP + dADP <-> CMP + dATP in the cytosol. HMR_8469 (EC 2.7.4.14), encoded by CMPK1.
- CDP + UDP <-> CTP + UMP in the cytosol. HMR_7863 (EC 2.7.4.14), encoded by CMPK1.
- 0.18 ATP + 0.3 CTP + 0.34 GTP + 0.18 UTP -> PPi + RNA in the cytosol. HMR_7161 (EC 2.7.7.6, 2.7.7.19, 2.7.7.52), encoded by (POLR3G or POLR3GL) and (PAPOLA or PAPOLG or TENT2 or PAPOLB) and (TUT7 or TUT4 or TUT1) and POLR2J and POLR3B and POLR2B and POLR3E and POLR1H and POLR1A and POLR2E and POLRMT and POLR2F and POLR3H and POLR2C and POLR2I and MTPAP and POLR1B and POLR3F and POLR1E and POLR2D and POLR2K and POLR3A and POLR3K and POLR2H and POLR2G and POLR3D and POLR1C and POLR2L and ENSG00000181222 and POLR3C and ENSG00000186184.
- H2O + RNA -> 0.18 AMP + 0.3 CMP + 0.34 GMP + H+ + 0.18 UMP in the cytosol. HMR_7164 (EC 3.1.11.2), encoded by (RAD1 and RAD9A) or ENSG00000164053 or TREX2 or TREX1.
- 2 UDP <-> UMP + UTP in the cytosol. HMR_7865 (EC 2.7.4.14), encoded by CMPK1.
- GDP + UDP <-> GTP + UMP in the cytosol. HMR_7867 (EC 2.7.4.14), encoded by CMPK1.
- dCDP + UDP <-> dCTP + UMP in the cytosol. HMR_7871 (EC 2.7.4.14), encoded by CMPK1.
- CDP + dCDP <-> CMP + dCTP in the cytosol. HMR_8471 (EC 2.7.4.14), encoded by CMPK1.
- dGDP + UDP <-> dGTP + UMP in the cytosol. HMR_7873 (EC 2.7.4.14), encoded by CMPK1.
- CDP + dGDP <-> CMP + dGTP in the cytosol. HMR_8448 (EC 2.7.4.14), encoded by CMPK1.
- dCDP + UDP <-> dCMP + UTP in the cytosol. HMR_8456 (EC 2.7.4.14), encoded by CMPK1.
- dCDP + GDP <-> dCMP + GTP in the cytosol. HMR_8461 (EC 2.7.4.3), encoded by AK5.
- CDP + dCDP <-> CTP + dCMP in the cytosol. HMR_8463 (EC 2.7.4.14), encoded by CMPK1.
- 2 CDP <-> CMP + CTP in the cytosol. HMR_8465 (EC 2.7.4.14), encoded by CMPK1.
- CDP + UDP <-> CMP + UTP in the cytosol. HMR_8467 (EC 2.7.4.14), encoded by CMPK1.
- ATP + deoxyguanosine -> ADP + dGMP + H+ in the mitochondria. HMR_4601 (EC 2.7.1.113), encoded by DGUOK. PMID 15748706.
- dADP + dGDP <-> dATP + dGMP in the mitochondria. HMR_8481, no gene assigned.
- ATP + deoxyadenosine -> ADP + dAMP + H+ in the cytosol. HMR_4633 (EC 2.7.1.76), encoded by ADA. PMID 11812127, 202960.
- 10-formyl-THF + GAR -> H+ + N-formyl-GAR + THF in the cytosol. HMR_4806 (EC 2.1.2.2), encoded by GART. PMID 11381136, 4084560, 9265631.
- guanosine + H2O -> NH3 + xanthosine in the cytosol. HMR_5394 (EC 3.5.4.15), no gene assigned. PMID 10348987, 14725335.
- 0.18 ADP + 0.3 CDP + 0.34 GDP + 0.18 UDP -> Pi + RNA in the cytosol. HMR_7162 (EC 2.7.7.8), encoded by (POLR3G or POLR3GL) and (PAPOLA or PAPOLG or TENT2 or PAPOLB) and (TUT7 or TUT4 or TUT1) and POLR2J and POLR3B and POLR2B and POLR3E and POLR1H and POLR1A and POLR2E and POLRMT and POLR2F and POLR3H and POLR2C and POLR2I and MTPAP and POLR1B and POLR3F and POLR1E and POLR2D and POLR2K and POLR3A and POLR3K and POLR2H and POLR2G and POLR3D and POLR1C and POLR2L and ENSG00000181222 and POLR3C and ENSG00000186184.
- AMP + H2O -> adenosine + Pi in the lysosome. HMR_7713 (EC 3.1.3.5), encoded by NT5C2 or NT5C1A or NT5C3A or NT5C or NT5E or NT5C3B or NT5C1B or NT5M or NT5C1B-RDH14.
- H2O + UMP -> Pi + uridine in the lysosome. HMR_7716 (EC 3.1.3.5), encoded by NT5C2 or NT5C1A or NT5C3A or NT5C or NT5E or NT5C3B or NT5C1B or NT5M or NT5C1B-RDH14.
- CMP + H2O -> cytidine + Pi in the lysosome. HMR_7721 (EC 3.1.3.5), encoded by NT5C2 or NT5C1A or NT5C3A or NT5C or NT5E or NT5C3B or NT5C1B or NT5M or NT5C1B-RDH14.
- dTMP + H2O -> Pi + thymidine in the lysosome. HMR_7725 (EC 3.1.3.-), encoded by NT5C2 or NT5C1A or NT5C3A or NT5C or NT5E or NT5C3B or NT5C1B or NT5M or NT5C1B-RDH14.
- GMP + H2O -> guanosine + Pi in the lysosome. HMR_7728 (EC 3.1.3.5), encoded by NT5C2 or NT5C1A or NT5C3A or NT5C or NT5E or NT5C3B or NT5C1B or NT5M or NT5C1B-RDH14.
- ADP + GDP <-> AMP + GTP in the cytosol. HMR_7800 (EC 2.7.4.3), encoded by AK5.
- ADP + GDP <-> AMP + GTP in the mitochondria. HMR_7801 (EC 2.7.4.10), encoded by AK3.
- 2 UDP <-> UMP + UTP in the nucleus. HMR_7866 (EC 2.7.4.14), encoded by CMPK1.
- CDP + UDP <-> CTP + UMP in the nucleus. HMR_7864 (EC 2.7.4.14), encoded by CMPK1.
- ADP + CTP <-> ATP + CDP in the nucleus. HMR_7885 (EC 2.7.4.6), encoded by NME1-NME2 or NME1 or NME2.
- CDP + dGDP <-> CMP + dGTP in the nucleus. HMR_8449 (EC 2.7.4.14), encoded by CMPK1.
- dGDP + UDP <-> dGTP + UMP in the nucleus. HMR_7874 (EC 2.7.4.14), encoded by CMPK1.
- ADP + dGTP <-> ATP + dGDP in the nucleus. HMR_7888 (EC 2.7.4.6), encoded by NME1-NME2 or NME1 or NME2.
- dCDP + dGDP <-> dCMP + dGTP in the nucleus. HMR_8451 (EC 2.7.4.14), encoded by CMPK1.
- 2 dCDP <-> dCMP + dCTP in the nucleus. HMR_8453 (EC 2.7.4.14), encoded by CMPK1.
- dADP + dCDP <-> dATP + dCMP in the nucleus. HMR_8455 (EC 2.7.4.14), encoded by CMPK1.
- dADP + UDP <-> dATP + UMP in the nucleus. HMR_7870 (EC 2.7.4.14), encoded by CMPK1.
- ADP + dATP <-> ATP + dADP in the nucleus. HMR_7892 (EC 2.7.4.6), encoded by NME1-NME2 or NME1 or NME2.
- CDP + dADP <-> CMP + dATP in the nucleus. HMR_8470 (EC 2.7.4.14), encoded by CMPK1.
- GDP + UDP <-> GTP + UMP in the nucleus. HMR_7868 (EC 2.7.4.14), encoded by CMPK1.
- dCDP + UDP <-> dCTP + UMP in the nucleus. HMR_7872 (EC 2.7.4.14), encoded by CMPK1.
- ADP + dCTP <-> ATP + dCDP in the nucleus. HMR_7891 (EC 2.7.4.6), encoded by NME1-NME2 or NME1 or NME2.
- dCDP + UDP <-> dCMP + UTP in the nucleus. HMR_8457 (EC 2.7.4.14), encoded by CMPK1.
- ADP + dCDP <-> ATP + dCMP in the nucleus. HMR_8459 (EC 2.7.4.14), encoded by CMPK1.
- CDP + dCDP <-> CTP + dCMP in the nucleus. HMR_8460 (EC 2.7.4.14), encoded by CMPK1.
- 2 CDP <-> CMP + CTP in the nucleus. HMR_8466 (EC 2.7.4.14), encoded by CMPK1.
- dCDP + GDP <-> dCMP + GTP in the nucleus. HMR_8462 (EC 2.7.4.14), encoded by CMPK1.
- ADP + dCMP + H+ <-> ATP + deoxycytidine in the nucleus. HMR_8478 (EC 2.7.1.74), encoded by DCK.
- dCMP + H+ + UDP <-> deoxycytidine + UTP in the nucleus. HMR_8479 (EC 2.7.1.74), encoded by DCK.
- deoxycytidine + H2O -> deoxyuridine + NH3 in the nucleus. HMR_8480 (EC 3.5.4.5), encoded by AICDA.
- ADP + UTP <-> ATP + UDP in the nucleus. HMR_7884 (EC 2.7.4.6), encoded by NME1-NME2 or NME1 or NME2.
- CDP + UDP <-> CMP + UTP in the nucleus. HMR_8468 (EC 2.7.4.14), encoded by CMPK1.
- CDP + dCDP <-> CMP + dCTP in the nucleus. HMR_8472 (EC 2.7.4.14), encoded by CMPK1.
- ADP + UDP <-> ATP + UMP in the nucleus. HMR_7876 (EC 2.7.4.14), encoded by CMPK1.
- ADP + CDP <-> ATP + CMP in the nucleus. HMR_8458 (EC 2.7.4.14), encoded by CMPK1.
- CDP + GDP <-> CMP + GTP in the nucleus. HMR_8464 (EC 2.7.4.14), encoded by CMPK1.
- ADP + UDP <-> ATP + UMP in the mitochondria. HMR_7875 (EC 2.7.4.14), encoded by CMPK2.
- H2O + UMP -> Pi + uridine in the mitochondria. HMR_7717, encoded by NT5C2 or NT5C1A or NT5C3A or NT5C or NT5E or NT5C3B or NT5C1B or NT5M or NT5C1B-RDH14.
- ADP + dITP <-> ATP + dIDP in the cytosol. HMR_7878 (EC 2.7.4.6), encoded by NME1-NME2 or NME3 or NME4 or NME5 or NME7 or NME6 or NME1 or NME2.
- dITP + H2O -> dIMP + H+ + PPi in the cytosol. HMR_7879 (EC 3.6.1.19), encoded by ITPA.
- dIMP + H2O -> deoxyinosine + Pi in the cytosol. HMR_7880 (EC 3.1.3.-), encoded by NT5C.
- ADP + dITP <-> ATP + dIDP in the nucleus. HMR_7881 (EC 2.7.4.6), encoded by NME1-NME2 or NME1 or NME2.
- ADP + GTP <-> ATP + GDP in the nucleus. HMR_7882 (EC 2.7.4.6), encoded by NME1-NME2 or NME1 or NME2.
- ADP + UTP <-> ATP + UDP in the mitochondria. HMR_7883 (EC 2.7.4.6), encoded by NME1-NME2 or NME3 or NME4 or NME5 or NME7 or AK9 or NME6 or NME1 or NME2.
- ADP + dTTP <-> ATP + dTDP in the mitochondria. HMR_7886 (EC 2.7.4.6), encoded by NME1-NME2 or NME3 or NME4 or NME5 or NME7 or AK9 or NME6 or NME1 or NME2.
- ADP + dTTP <-> ATP + dTDP in the nucleus. HMR_7887 (EC 2.7.4.6), encoded by NME1-NME2 or NME1 or NME2.
- ADP + dUTP <-> ATP + dUDP in the nucleus. HMR_7889 (EC 2.7.4.6), encoded by NME1-NME2 or NME1 or NME2.
- ADP + dCTP <-> ATP + dCDP in the mitochondria. HMR_7890 (EC 2.7.4.6), encoded by NME1-NME2 or NME3 or NME4 or NME5 or NME7 or AK9 or NME6 or NME1 or NME2.
- ADP + ITP <-> ATP + IDP in the nucleus. HMR_7893 (EC 2.7.4.6), encoded by NME1-NME2 or NME1 or NME2.
- ADP + dITP <-> ATP + dIDP in the mitochondria. HMR_7894 (EC 2.7.4.6), encoded by NME1-NME2 or NME3 or NME4 or NME5 or NME7 or AK9 or NME6 or NME1 or NME2.
- ADP + ITP <-> ATP + IDP in the mitochondria. HMR_7895 (EC 2.7.4.6), encoded by NME1-NME2 or NME3 or NME4 or NME5 or NME7 or AK9 or NME6 or NME1 or NME2.
- cGMP + H2O -> GMP + H+ in the nucleus. HMR_8083 (EC 3.1.4.35), encoded by PDE4A or PDE8A or PDE6C or PDE4C or ENSG00000112541 or PDE8B or PDE4D or PDE1A or PDE1B or PDE11A or PDE6A or PDE6B or IL18BP or PDE5A or PDE6H or PDE3B or PDE1C or PDE6D or PDE9A or PDE7B or PDE3A or PDE4B or PDE6G or PDE2A or PDE7A.
- cGMP + H2O -> GMP + H+ in the Golgi apparatus. HMR_8085 (EC 3.1.4.17), encoded by PDE4A or PDE8A or PDE6C or PDE4C or ENSG00000112541 or PDE8B or PDE4D or PDE1A or PDE1B or PDE11A or PDE6A or PDE6B or IL18BP or PDE5A or PDE6H or PDE3B or PDE1C or PDE6D or PDE9A or PDE7B or PDE3A or PDE4B or PDE6G or PDE2A or PDE7A.
- cAMP + H2O -> AMP + H+ in the Golgi apparatus. HMR_8087 (EC 3.1.4.17), encoded by PDE4A or PDE8A or PDE6C or PDE4C or ENSG00000112541 or PDE8B or PDE4D or PDE1A or PDE1B or PDE11A or PDE6A or PDE6B or IL18BP or PDE5A or PDE6H or PDE3B or PDE1C or PDE6D or PDE9A or PDE7B or PDE3A or PDE4B or PDE6G or PDE2A or PDE7A.
- ADP-glucose + H2O -> AMP + glucose-1-phosphate + 2 H+ in the cytosol. HMR_8443 (EC 3.6.1.13), encoded by NUDT5 or ADPRM or NUDT9.
- ADP-mannose + H2O -> AMP + 2 H+ + mannose-1-phosphate in the cytosol. HMR_8444 (EC 3.6.1.13), encoded by NUDT5 or ADPRM or NUDT9.
- ATP + cytidine -> ADP + CMP + H+ in the mitochondria. HMR_8445, encoded by UCK1 or UCK2 or UCKL1.
- cytidine + H2O -> NH3 + uridine in the nucleus. HMR_8446 (EC 3.5.4.5), encoded by AICDA.
- deoxyadenosine + H2O -> deoxyinosine + NH3 in the extracellular. HMR_8473 (EC 3.5.4.4), encoded by ADA.
- ATP + 2 H2O -> AMP + 2 H+ + 2 Pi in the extracellular. HMR_8474 (EC 3.6.1.5, 3.6.1.6, 3.6.1.42), encoded by ENTPD2 or ENTPD1 or ENTPD3 or CANT1 or ENTPD5 or ENTPD8 or ENTPD4 or ENTPD6.
- ADP + dCMP + H+ <-> ATP + deoxycytidine in the mitochondria. HMR_8477, encoded by DCK.
- H+ + NADPH + oxidized thioredoxin -> NADP+ + thioredoxin in the mitochondria. HMR_8482 (EC 1.8.1.9), encoded by TXNRD2 or TXNRD3 or TXNRD1.
- dUTP + H2O -> dUMP + H+ + PPi in the nucleus. HMR_8483 (EC 3.6.1.23), encoded by DUT.
- ATP + inosine -> ADP + H+ + IMP in the mitochondria. HMR_8484, no gene assigned.
- H2O + UDP -> H+ + Pi + UMP in the Golgi apparatus. HMR_8485 (EC 3.6.1.6), encoded by CANT1 or ENTPD4 or ENTPD6.
- adenosine + Pi <-> adenine + ribose-1-phosphate in the cytosol. HMR_8486 (EC 2.4.2.1), encoded by PNP.
- H2O + UMP -> Pi + uridine in the extracellular. HMR_8487 (EC 3.1.3.5), encoded by NT5C3A or NT5E.
- H2O + XTP -> H+ + PPi + xanthosine-5-phosphate in the cytosol. HMR_8488 (EC 3.6.1.19), encoded by ITPA.
- H2O + ITP -> H+ + IMP + PPi in the cytosol. HMR_8489 (EC 3.6.1.19), encoded by ITPA.
- dCMP + H2O -> deoxycytidine + Pi in the lysosome. HMR_8493 (EC 3.1.3.2), encoded by ACP2.
- dAMP + H2O -> deoxyadenosine + Pi in the lysosome. HMR_8494 (EC 3.1.3.2), encoded by ACP2.
- dGMP + H2O -> deoxyguanosine + Pi in the lysosome. HMR_8495 (EC 3.1.3.2), encoded by ACP2.
- H2O + ADP-ribose -> AMP + 2 H+ + ribose-5-phosphate in the mitochondria. ADPribose Diphosphatase, Mitochondrial (EC 3.6.1.13), encoded by NUDT9. PMID 12427752, 12948489, 15347676.
- ATP + dUMP -> ADP + dUDP in the mitochondria. HMR_4640 (EC 2.7.4.4, 2.7.4.9), encoded by DTYMK. PMID 13363863.
- ATP + deoxyuridine -> ADP + dUMP + H+ in the mitochondria. HMR_6625 (EC 2.7.1.21), encoded by TK2.
- dUMP + H2O -> deoxyuridine + Pi in the mitochondria. HMR_6626 (EC 3.1.3.-), encoded by NT5C or NT5M.